manualGapfilling (sysbiolux/ISB705MetabolicNetworkModeling): Reactions with no subsystem
Organism: Arabidopsis thaliana
48 reactions and 1 gene.

1. glycine synthase
   Glycine_m + NAD+ + Tetrahydrofolate <=> 5,10-Methylenetetrahydrofolate + CO2_m + H+_m + NADH + NH3_m  (unknownCompartment5)
   Genes: AT1G11860

2. S_CO2_trans_m_c
   CO2_m [unknownCompartment5] <=> CO2_c [unknownCompartment3]

3. ConnectingRxns_S_CO2[c]_S_CO2[x]
   CO2_c [unknownCompartment3] <=> CO2 [unknownCompartment8]

4. S_CO2_trans_c_e
   CO2_c [unknownCompartment3] <=> S_CO2 [extracellular space]

5. ConnectingRxns_S-S-3-Hydroxybutanoyl-CoA[x]_S-S-3-Hydroxybutanoyl-CoA[c]
   (S)-3-Hydroxybutanoyl-CoA [unknownCompartment3] <=> (S)-3-Hydroxybutanoyl-CoA [unknownCompartment8]

6. ConnectingRxns_S_AMP[c]_S_AMP[p]
   AMP [unknownCompartment6] => AMP_c [unknownCompartment3]

7. ConnectingRxns_S_Acetoacetyl-CoA[c]_S_Acetoacetyl-CoA[m]
   Acetoacetyl-CoA [unknownCompartment5] <=> Acetoacetyl-CoA [unknownCompartment3]

8. ConnectingRxns_S_Acetyl_32_adenylate[m]_S_Acetyl_32_adenylate[c]
   Acetyl adenylate [unknownCompartment3] <=> Acetyl adenylate [unknownCompartment5]

9. ConnectingRxns_S_Amylose[p]_S_Amylose[c]
   Amylose [unknownCompartment3] => Amylose [unknownCompartment6]

10. ConnectingRxns_S_D-Ribulose_32_1-5-bisphosphate[p]_S_D-Ribulose_32_1-5-bisphosphate[c]
   D-Ribulose 1,5-bisphosphate [unknownCompartment3] => D-Ribulose 1,5-bisphosphate [unknownCompartment6]

11. ConnectingRxns_S_Formate[c]_S_Formate[x]
   Formate [unknownCompartment8] <=> Formate [unknownCompartment3]

12. ConnectingRxns_S_Fumarate[c]_S_Fumarate[p]
   Fumarate [unknownCompartment6] <=> Fumarate [unknownCompartment3]

13. ConnectingRxns_S_Hexadecanoic_32_acid[p]_S_Hexadecanoic_32_acid[c]
   Hexadecanoic acid_p [unknownCompartment6] <=> Hexadecanoic acid [unknownCompartment3]

14. ConnectingRxns_S_Hexadecanoic_32_acid[a]_S_Hexadecanoic_32_acid[c]
   Hexadecanoic acid [unknownCompartment3] <=> Hexadecanoic acid_acc [a]

15. ConnectingRxns_S_Hexadecanoic_32_acid[b]_S_Hexadecanoic_32_acid[c]
   Hexadecanoic acid [unknownCompartment3] <=> Hexadecanoic acid_biomass [boundary]

16. ConnectingRxns_S_Hexadecanoic_32_acid[x]_S_Hexadecanoic_32_acid[c]
   Hexadecanoic acid_x [unknownCompartment8] <=> Hexadecanoic acid [unknownCompartment3]

17. ConnectingRxns_S_L-Alanine[c]_S_L-Alanine[p]
   L-Alanine [unknownCompartment6] <=> L-Alanine_c [unknownCompartment3]

18. ConnectingRxns_S_L-Arginine[c]_S_L-Arginine[b]
   L-Arginine_biomass [boundary] => L-Arginine [unknownCompartment3]

19. ConnectingRxns_S_L-Aspartate[c]_S_L-Aspartate[p]
   L-Aspartate_c [unknownCompartment3] <=> L-Aspartate [unknownCompartment6]

20. ConnectingRxns_S_L-Histidine[c]_S_L-Histidine[b]
   L-Histidine_biomass [boundary] => L-Histidine [unknownCompartment3]

21. ConnectingRxns_S_Palmitoyl-CoA[x]_S_Palmitoyl-CoA[c]
   Palmitoyl-CoA [unknownCompartment8] => Palmitoyl-CoA [unknownCompartment3]

22. ConnectingRxns_S_Succinate[c]_S_Succinate[p]
   Succinate_c [unknownCompartment3] <=> Succinate [unknownCompartment6]

23. ConnectingRxns_S_Ubiquinol[p]_S_Ubiquinol[c]
   Ubiquinol [unknownCompartment6] <=> Ubiquinol [unknownCompartment3]

24. ConnectingRxns_S_Ubiquinol[c]_S_Ubiquinol[p]
   Ubiquinol [unknownCompartment3] <=> Ubiquinol [unknownCompartment6]

25. ConnectingRxns_S_Ubiquinone[c]_S_Ubiquinone[p]
   Ubiquinone_c [unknownCompartment3] <=> Ubiquinone [unknownCompartment6]

26. diphosphomevalonate decarboxylase
   (R)-5-Diphosphomevalonate [unknownCompartment3] + ATP_c [unknownCompartment3] => ADP_c [unknownCompartment3] + CO2_m [unknownCompartment5] + Isopentenyl diphosphate [unknownCompartment3] + Pyrophosphate_c [unknownCompartment3]

27. S_Acetyl_45_CoA_trans
   Acetyl-CoA [unknownCompartment5] <=> Acetyl-CoA [unknownCompartment3]

28. S_H_trans_m_e
   Hydrogen [unknownCompartment3] => S_Hydrogen [extracellular space]

29. ConnectingRxns_S-R-3-Hydroxybutanoyl-CoA[m]_S-R-3-Hydroxybutanoyl-CoA[c]
   (R)-3-Hydroxybutanoyl-CoA [unknownCompartment5] <=> (R)-3-Hydroxybutanoyl-CoA [unknownCompartment3]

30. ConnectingRxns_S-R-3-Hydroxybutanoyl-CoA[p]_S-R-3-Hydroxybutanoyl-CoA[c]
   (R)-3-Hydroxybutanoyl-CoA [unknownCompartment6] <=> (R)-3-Hydroxybutanoyl-CoA [unknownCompartment3]

31. ConnectingRxns_S-R-3-Hydroxybutanoyl-CoA[x]_S-R-3-Hydroxybutanoyl-CoA[c]
   (R)-3-Hydroxybutanoyl-CoA [unknownCompartment8] <=> (R)-3-Hydroxybutanoyl-CoA [unknownCompartment3]

32. ConnectingRxns_S-R-3-Hydroxybutanoyl-CoA[c]_S-R-3-Hydroxybutanoyl-CoA[m]
   (R)-3-Hydroxybutanoyl-CoA [unknownCompartment3] <=> (R)-3-Hydroxybutanoyl-CoA [unknownCompartment5]

33. ConnectingRxns_S-R-3-Hydroxybutanoyl-CoA[c]_S-R-3-Hydroxybutanoyl-CoA[p]
   (R)-3-Hydroxybutanoyl-CoA [unknownCompartment3] <=> (R)-3-Hydroxybutanoyl-CoA [unknownCompartment6]

34. ConnectingRxns_S-R-3-Hydroxybutanoyl-CoA[c]_S-R-3-Hydroxybutanoyl-CoA[x]
   (R)-3-Hydroxybutanoyl-CoA [unknownCompartment3] <=> (R)-3-Hydroxybutanoyl-CoA [unknownCompartment8]

35. ConnectingRxns_S_Dextrin[p]_S_Dextrin[c]
   Dextrin [unknownCompartment6] <=> Dextrin [unknownCompartment3]

36. ConnectingRxns_S_Dextrin[c]_S_Dextrin[p]
   Dextrin [unknownCompartment3] <=> Dextrin [unknownCompartment6]

37. ConnectingRxns_S_Lipoylprotein[m]_S_Lipoylprotein[c]
   Lipoylprotein [unknownCompartment5] <=> Lipoylprotein [unknownCompartment3]

38. ConnectingRxns_S_Lipoylprotein[c]_S_Lipoylprotein[m]
   Lipoylprotein [unknownCompartment3] <=> Lipoylprotein [unknownCompartment5]

39. ConnectingRxns_S_Poly-beta-hydroxybutyrate[m]_S_Poly-beta-hydroxybutyrate[c]
   Poly-beta-hydroxybutyrate [unknownCompartment5] <=> Poly-beta-hydroxybutyrate [unknownCompartment3]

40. ConnectingRxns_S_Poly-beta-hydroxybutyrate[p]_S_Poly-beta-hydroxybutyrate[c]
   Poly-beta-hydroxybutyrate [unknownCompartment6] <=> Poly-beta-hydroxybutyrate [unknownCompartment3]

41. ConnectingRxns_S_Poly-beta-hydroxybutyrate[x]_S_Poly-beta-hydroxybutyrate[c]
   Poly-beta-hydroxybutyrate [unknownCompartment8] <=> Poly-beta-hydroxybutyrate [unknownCompartment3]

42. ConnectingRxns_S_Poly-beta-hydroxybutyrate[c]_S_Poly-beta-hydroxybutyrate[m]
   Poly-beta-hydroxybutyrate [unknownCompartment3] <=> Poly-beta-hydroxybutyrate [unknownCompartment5]

43. ConnectingRxns_S_Poly-beta-hydroxybutyrate[c]_S_Poly-beta-hydroxybutyrate[p]
   Poly-beta-hydroxybutyrate [unknownCompartment3] <=> Poly-beta-hydroxybutyrate [unknownCompartment6]

44. ConnectingRxns_S_Poly-beta-hydroxybutyrate[c]_S_Poly-beta-hydroxybutyrate[x]
   Poly-beta-hydroxybutyrate [unknownCompartment3] <=> Poly-beta-hydroxybutyrate [unknownCompartment8]

45. ConnectingRxns_S_S-Aminomethyldihydrolipoylprotein[m]_S_S-Aminomethyldihydrolipoylprotein[c]
   S-Aminomethyldihydrolipoylprotein [unknownCompartment5] <=> S-Aminomethyldihydrolipoylprotein [unknownCompartment3]

46. ConnectingRxns_S_S-Aminomethyldihydrolipoylprotein[c]_S_S-Aminomethyldihydrolipoylprotein[m]
   S-Aminomethyldihydrolipoylprotein [unknownCompartment3] <=> S-Aminomethyldihydrolipoylprotein [unknownCompartment5]

47. ConnectingRxns_S_Sedoheptulose_32_7-phosphate[p]_S_Sedoheptulose_32_7-phosphate[c]
   Sedoheptulose 7-phosphate [unknownCompartment6] <=> Sedoheptulose 7-phosphate [unknownCompartment3]

48. ConnectingRxns_S_Sedoheptulose_32_7-phosphate[c]_S_Sedoheptulose_32_7-phosphate[p]
   Sedoheptulose 7-phosphate [unknownCompartment3] <=> Sedoheptulose 7-phosphate [unknownCompartment6]